Tryptophan metabolism in Salmonella enterica subsp enterica serovar Enteritidis str 78 1757
Subsystem of AGORA2 Salmonella enterica subsp enterica serovar Enteritidis str 78 1757, a genome-scale metabolic model of Salmonella enterica subsp enterica serovar Enteritidis str 78 1757, version 2.01. It holds 9 reactions and 12 genes.

1. Acetyl Coenzyme A C-Acetyltransferase, EC 2.3.1.9
   2 Acetyl-CoA ⇌ Acetoacetyl-CoA + Coenzyme A  (cytosol)
   Genes: (SEEE1757_RS25525 or SEEE1757_RS26110) or (SEEE1757_RS26110 or SEEE1757_RS29520 or SEEE1757_RS25525)
   Rhea 21039; KEGG R00238; MetaNetX MNXR95194

2. anthranilate synthase, EC 4.1.3.27
   chorismate + L-glutamine → anthranilate + L-glutamate + proton + Pyruvate  (cytosol)
   Genes: 926036.3.2359_2_5.peg or 926036.3.2360_1.peg
   MetaNetX MNXR32743

3. anthranilate phosphoribosyltransferase, EC 2.4.2.18
   anthranilate + 5-Phospho-alpha-D-ribose 1-diphosphate → Diphosphate + N-(5-Phospho-D-ribosyl)anthranilate  (cytosol)
   Genes: 926036.3.2359_2_5.peg
   MetaNetX MNXR68365

4. phosphoribosylanthranilate isomerase, EC 5.3.1.24
   N-(5-Phospho-D-ribosyl)anthranilate ⇌ 1-(2-Carboxyphenylamino)-1-deoxy-D-ribulose 5-phosphate  (cytosol)
   Genes: 926036.3.2358_9_6.peg
   MetaNetX MNXR4422

5. indole-3-glycerol-phosphate synthase, EC 4.1.1.48
   1-(2-Carboxyphenylamino)-1-deoxy-D-ribulose 5-phosphate + proton → C-(3-Indolyl)-glycerol 3-phosphate + Carbon dioxide + Water  (cytosol)
   Genes: 926036.3.2358_9_6.peg
   MetaNetX MNXR3091

6. tryptophan synthase (indoleglycerol phosphate), EC 4.2.1.20
   C-(3-Indolyl)-glycerol 3-phosphate + L-serine → Glyceraldehyde 3-phosphate + Water + L-tryptophan  (cytosol)
   Genes: 926036.3.2356_10.peg or 926036.3.2357_11.peg
   MetaNetX MNXR7565

7. (1S,2R)-1-C-(indol-3-yl)glycerol 3-phosphate, EC 4.2.1.20
   C-(3-Indolyl)-glycerol 3-phosphate ⇌ Glyceraldehyde 3-phosphate + Indole  (cytosol)
   Genes: SEEE1757_RS34830 and SEEE1757_RS34825
   MetaNetX MNXR9546

8. tryptophan synthase (indole), EC 4.2.1.122, 4.2.1.20
   Indole + L-serine → Water + L-tryptophan  (cytosol)
   Genes: SEEE1757_RS34825 and SEEE1757_RS34830

9. anthranilate synthase 2, EC 4.1.3.27
   chorismate + Ammonium → anthranilate + Water + proton + Pyruvate  (cytosol)
   Genes: SEEE1757_RS34840 and SEEE1757_RS34845
   MetaNetX MNXR81688